lane122s000607_bin.3.o (franciscozorrilla/soil_auxo): Methylglyoxal Metabolism
Organism: an organism or community that the file does not name
4 reactions and 3 genes.
The model file names no subsystems; reactions are grouped by the subsystem or pathway that their identifiers have in BiGG, VMH, KEGG or MetaCyc, so a group may be only a fragment of its pathway.

- Dihydroxyacetone phosphate -> Methylglyoxal + Phosphate in the cytosol. Methylglyoxal synthase (EC 4.2.3.3), spontaneous (no gene).
- H+ + Methylglyoxal + NADPH -> Acetol cytosol + NADP+ in the cytosol. Aldose reductase (methylglyoxal) (EC 1.1.1.-), encoded by k141_435330_flag_1_multi_2_0000_len_2701_2.
- Reduced glutathione + Methylglyoxal -> (R)-S-Lactoylglutathione in the cytosol. Lactoylglutathione lyase (EC 4.4.1.5), encoded by k141_132526_flag_1_multi_1_0000_len_2389_1.
- H2O + (R)-S-Lactoylglutathione -> Reduced glutathione + H+ + D-Lactate in the cytosol. Hydroxyacylglutathione hydrolase (EC 3.1.2.6), encoded by k141_165307_flag_1_multi_1_0000_len_1617_1.